One subsystem of Th17_Cell_SpecificModel (HelikarLab/COMO), a genome-scale metabolic model of Homo sapiens: 9 reactions and 2 genes.

1. Gluconolactonase, Endoplasmic Reticulum, EC 3.1.1.17
   L-Gulonate + H+ ⇌ L-Gulono-1,4-Lactone + H2O  (endoplasmic_reticulum)

2. Glucuronolactone Reductase, EC 1.1.1.20
   L-Gulono-1,4-Lactone + NADP+ ⇌ D-Glucurono-6,3-Lactone + H+ + NADPH  (cytoplasm)

3. RE2898C, EC 1.1.1.188
   Monodehydroascorbate → Dehydroascorbide  (cytoplasm)

4. L-Dehydroascorbate Lactonohydrolase, EC 3.1.1.17
   Dehydroascorbide + H2O → (4R,5S)-4,5,6-Trihydroxy-2,3-Dioxohexanoate + H+  (cytoplasm)

5. 2, 3-Dioxo-L-Gulonate:Hydrogen Peroxide Oxireductase
   (4R,5S)-4,5,6-Trihydroxy-2,3-Dioxohexanoate + Hydrogen Peroxide → 2 H+ + Oxalate + L-Threonate  (cytoplasm)

6. Dehydroascorbate Reductase, EC 1.6.5.4
   Dehydroascorbide + NADPH → L-Ascorbate + NADP+  (cytoplasm)
   Genes: GLRX or GLRX2

7. Ascorbic Acid Oxidase
   L-Ascorbate + 3 H+ + 2 Superoxide → Dehydroascorbide + 2 Hydrogen Peroxide  (cytoplasm)

8. Glutathione Dehydrogenase (Dehydroascorbate Reductase), EC 1.8.5.1
   Dehydroascorbide + 2 Reduced Glutathione → L-Ascorbate + Glutathione Disulfide (Oxidized Glutathione) + H+  (cytoplasm)
   Note: NCD. activity catalyzed by GSTO2-2

9. Uronolactonase, Endoplasmic Reticulum, EC 3.1.1.19
   D-Glucuronate + H+ ⇌ D-Glucurono-6,3-Lactone + H2O  (endoplasmic_reticulum)

Genes: GLRX, GLRX2

Subsystem: Vitamin C metabolism